test_dfba_model (Halo-GEM): Glycolysis/Gluconeogenesis
Organism: an organism that the file does not name
22 reactions and 15 genes.

1. Phosphofructokinase (No1) (PFKNo1), EC 2.7.1.11
   ATP + D-Fructose 6-phosphate + 2.36295e-07 prot_TD01GL002038 -> ADP + D-Fructose 1,6-bisphosphate + H+  (cytosol)
   Genes: TD01GL002038
   Rhea 16109, 16110; MetaNetX MNXR102507

2. Pyruvate kinase (arm) (arm_PEPDEPHOS-RXN)
   ADP + Phosphoenolpyruvate + H+ -> pmet_PEPDEPHOS-RXN  (cytosol)

3. Pyruvate kinase (No1) (PEPDEPHOS-RXNNo1), EC 2.7.1.40
   pmet_PEPDEPHOS-RXN + 4.1956e-05 prot_TD01GL001411 -> ATP + Pyruvate  (cytosol)
   Genes: TD01GL001411
   Rhea 18157, 18158; KEGG R00200; MetaNetX MNXR103371

4. Phosphoenolpyruvate synthase (No1) (PEPSYNTH-RXNNo1), EC 2.7.9.2
   ATP + H2O + Pyruvate + 3.08191e-06 prot_TD01GL001683 -> AMP + Phosphate + Phosphoenolpyruvate + 2 H+  (cytosol)
   Genes: TD01GL001683
   Rhea 11364, 11365; KEGG R00199; MetaNetX MNXR103140

5. Enolase (reversible) (No1) (2PGADEHYDRAT-RXN_REVNo1), EC 4.2.1.11
   H2O + Phosphoenolpyruvate + 3.72419e-07 prot_TD01GL000733 -> D-Glycerate 2-phosphate  (cytosol)
   Genes: TD01GL000733
   Rhea 10164, 10165; KEGG R00658; MetaNetX MNXR97932

6. Enolase (No1) (2PGADEHYDRAT-RXNNo1), EC 4.2.1.11
   D-Glycerate 2-phosphate + 3.02383e-07 prot_TD01GL000733 -> H2O + Phosphoenolpyruvate  (cytosol)
   Genes: TD01GL000733
   Rhea 10164, 10165; KEGG R00658; MetaNetX MNXR97932

7. Phosphoglycerate mutase (No1) (3PGAREARR-RXNNo1), EC 5.4.2.1, 5.4.2.11, 5.4.2.12
   D-Glycerate 2-phosphate + 7.75122e-05 prot_TD01GL000030 -> 3-Phospho-D-glycerate  (cytosol)
   Genes: TD01GL000030
   Rhea 15901, 15902; KEGG R01518; MetaNetX MNXR102547

8. Phosphoglycerate kinase (No1) (PHOSGLYPHOS-RXNNo1), EC 2.7.2.3
   ATP + 3-Phospho-D-glycerate + 8.11808e-05 prot_TD01GL000049 -> ADP + 3-Phospho-D-glyceroyl phosphate  (cytosol)
   Genes: TD01GL000049
   Rhea 14801, 14802; KEGG R01512; MetaNetX MNXR102538

9. Phosphoglycerate kinase (reversible) (No1) (PHOSGLYPHOS-RXN_REVNo1), EC 2.7.2.3
   ADP + 3-Phospho-D-glyceroyl phosphate + 4.61699e-07 prot_TD01GL000049 -> ATP + 3-Phospho-D-glycerate  (cytosol)
   Genes: TD01GL000049
   Rhea 14801, 14802; KEGG R01512; MetaNetX MNXR102538

10. Phosphoglycerate mutase (reversible) (No1) (3PGAREARR-RXN_REVNo1), EC 5.4.2.1, 5.4.2.11, 5.4.2.12
   3-Phospho-D-glycerate + 6.13597e-05 prot_TD01GL000030 -> D-Glycerate 2-phosphate  (cytosol)
   Genes: TD01GL000030
   Rhea 15901, 15902; KEGG R01518; MetaNetX MNXR102547

11. Pyruvate dehydrogenase (No1) (PYRUVDEH-RXNNo1), EC 1.2.1.-, 1.2.1.51, 1.2.4.1, 1.8.1.4, 2.3.1.12
   Coenzyme A + Nicotinamide adenine dinucleotide + Pyruvate + 0.000342657 prot_TD01GL001060 + 0.109656 prot_TD01GL003062 + 9.37511e-07 prot_TD01GL003063 -> Acetyl-CoA + CO2 + Nicotinamide adenine dinucleotide - reduced  (cytosol)
   Genes: TD01GL001060 and TD01GL003062 and TD01GL003063
   Rhea 28042, 28043; KEGG R00209; MetaNetX MNXR102425

12. Pyruvate kinase (No2) (PEPDEPHOS-RXNNo2), EC 2.7.1.40
   pmet_PEPDEPHOS-RXN + 2.50803e-06 prot_TD01GL003014 -> ATP + Pyruvate  (cytosol)
   Genes: TD01GL003014
   Rhea 18157, 18158; KEGG R00200; MetaNetX MNXR103371

13. Glucose-6-phosphate isomerase (arm) (arm_PGLUCISOM-RXN)
   D-Glucose 6-phosphate -> pmet_PGLUCISOM-RXN  (cytosol)

14. Glucose-6-phosphate isomerase (No1) (PGLUCISOM-RXNNo1), EC 5.3.1.9
   pmet_PGLUCISOM-RXN + 1.11581e-05 prot_TD01GL001404 -> D-Fructose 6-phosphate  (cytosol)
   Genes: TD01GL001404
   MetaNetX MNXR102535

15. Glucose-6-phosphate isomerase (reversible) (arm) (arm_PGLUCISOM-RXN_REV)
   D-Fructose 6-phosphate -> pmet_PGLUCISOM-RXN_REV  (cytosol)

16. Glucose-6-phosphate isomerase (reversible) (No1) (PGLUCISOM-RXN_REVNo1), EC 5.3.1.9
   pmet_PGLUCISOM-RXN_REV + 6.99247e-07 prot_TD01GL001404 -> D-Glucose 6-phosphate  (cytosol)
   Genes: TD01GL001404
   MetaNetX MNXR102535

17. Glucose-6-phosphate phosphatase (No1) (RXN66-526No1), EC 3.1.3.58, 3.1.3.9
   H2O + D-Glucose 6-phosphate + 2.09103e-07 prot_TD01GL001075 -> Phosphate + D-Glucose  (cytosol)
   Genes: TD01GL001075
   Rhea 16689, 16690; KEGG R00303; MetaNetX MNXR99912

18. Hexokinase (D-glucose:ATP) (No1) (GLUCOKIN-RXNNo1), EC 2.7.1.1, 2.7.1.2
   ATP + D-Glucose + 0.000420619 prot_TD01GL001443 -> ADP + D-Glucose 6-phosphate + H+  (cytosol)
   Genes: TD01GL001443
   Rhea 17825, 17826; KEGG R00299; MetaNetX MNXR100612

19. Glucose-6-phosphate isomerase (reversible) (No2) (PGLUCISOM-RXN_REVNo2), EC 5.3.1.9
   pmet_PGLUCISOM-RXN_REV + 0.00417093 prot_TD01GL002404 -> D-Glucose 6-phosphate  (cytosol)
   Genes: TD01GL002404
   MetaNetX MNXR102535

20. Glucose-6-phosphate isomerase (No2) (PGLUCISOM-RXNNo2), EC 5.3.1.9
   pmet_PGLUCISOM-RXN + 0.000572161 prot_TD01GL002404 -> D-Fructose 6-phosphate  (cytosol)
   Genes: TD01GL002404
   MetaNetX MNXR102535

21. Triose-phosphate isomerase (No1) (TRIOSEPISOMERIZATION-RXNNo1), EC 5.3.1.1
   Dihydroxyacetone phosphate + 1.43699e-07 prot_TD01GL000357 -> Glyceraldehyde 3-phosphate  (cytosol)
   Genes: TD01GL000357
   Rhea 18585, 18586; KEGG R01015; MetaNetX MNXR104918

22. Triose-phosphate isomerase (reversible) (No1) (TRIOSEPISOMERIZATION-RXN_REVNo1), EC 5.3.1.1
   Glyceraldehyde 3-phosphate + 6.42609e-07 prot_TD01GL000357 -> Dihydroxyacetone phosphate  (cytosol)
   Genes: TD01GL000357
   Rhea 18585, 18586; KEGG R01015; MetaNetX MNXR104918